A KEGG organism pathway
Organism: Streptococcus suis A7 (serotype 2) (Prokaryotes > Bacteria > Bacilli > Streptococcus)
The steps and any description are KEGG's general ones. This genome's genes are matched to them by orthology.

Reactions:
- Nicotinate D-ribonucleotide <=> Deamino-NAD+. ATP + Nicotinate D-ribonucleotide <=> Diphosphate + Deamino-NAD+ (R03005, EC 2.7.7.1, 2.7.7.18). Catalysed by nicotinate-nucleotide adenylyltransferase: nadD (SSUA7_0340); HTH-type transcriptional regulator, transcriptional repressor of NAD biosynthesis genes: SSUA7_1795.
- Deamino-NAD+ => NAD+. ATP + Deamino-NAD+ + Ammonia <=> AMP + Diphosphate + NAD+ (R00189, EC 6.3.1.5). Catalysed by NAD+ synthase: nadE (SSUA7_1506).
- Nicotinate D-ribonucleotide <=> Nicotinate. Nicotinate D-ribonucleotide + Diphosphate + ADP + Orthophosphate <=> Nicotinate + 5-Phospho-alpha-D-ribose 1-diphosphate + ATP + H2O + H+ (R01724, EC 6.3.4.21). Catalysed by nicotinate phosphoribosyltransferase: SSUA7_1505.
- Nicotinate D-ribonucleotide => Nicotinate D-ribonucleoside. Nicotinate D-ribonucleotide + H2O <=> Nicotinate D-ribonucleoside + Orthophosphate (R03346, EC 3.1.3.5). Catalysed by 2',3'-cyclic-nucleotide 2'-phosphodiesterase / 3'-nucleotidase / 5'-nucleotidase: sntC (SSUA7_0878); 5'-nucleotidase / UDP-sugar diphosphatase: SSUA7_1929.
- Nicotinate D-ribonucleoside <=> Nicotinate. Nicotinate D-ribonucleoside + Orthophosphate <=> Nicotinate + alpha-D-Ribose 1-phosphate + H+ (R02295, EC 2.4.2.1). Catalysed by purine-nucleoside phosphorylase: SSUA7_1282; purine-nucleoside phosphorylase: deoD (SSUA7_1281).
- Nicotinamide D-ribonucleotide <=> NAD+. ATP + Nicotinamide D-ribonucleotide <=> Diphosphate + NAD+ (R00137, EC 2.7.7.1, 2.7.7.18). Catalysed by nicotinate-nucleotide adenylyltransferase: nadD; HTH-type transcriptional regulator, transcriptional repressor of NAD biosynthesis genes: SSUA7_1795.
- NAD+ => NADP+. ATP + NAD+ <=> ADP + NADP+ (R00104, EC 2.7.1.23). Catalysed by NAD+ kinase: ppnK (SSUA7_0930).
- Nicotinamide D-ribonucleotide => Nicotinamide-beta-riboside. Nicotinamide D-ribonucleotide + H2O <=> Nicotinamide-beta-riboside + Orthophosphate (R02323, EC 3.1.3.5). Catalysed by 2',3'-cyclic-nucleotide 2'-phosphodiesterase / 3'-nucleotidase / 5'-nucleotidase: sntC; 5'-nucleotidase / UDP-sugar diphosphatase: SSUA7_1929.
- Nicotinamide-beta-riboside <=> Nicotinamide. Nicotinamide-beta-riboside + Orthophosphate <=> Nicotinamide + alpha-D-Ribose 1-phosphate (R02294, EC 2.4.2.1). Catalysed by purine-nucleoside phosphorylase: SSUA7_1282; purine-nucleoside phosphorylase: deoD.
- Nicotinamide-beta-riboside => Nicotinamide D-ribonucleotide. ATP + Nicotinamide-beta-riboside <=> ADP + Nicotinamide D-ribonucleotide (R02324, EC 2.7.1.22). Catalysed by HTH-type transcriptional regulator, transcriptional repressor of NAD biosynthesis genes: SSUA7_1795.

Compounds on the reference map, across all species:
NAD+; NADP+; Pyruvate; Succinate; L-Aspartate; Glycerone phosphate; Fumarate; Nicotinamide; Propanoate; Succinate semialdehyde; Nicotinate; 4-Aminobutanoate; Nicotinamide D-ribonucleotide; Nicotine; Deamino-NAD+; 2,3-Dimethylmaleate; 6-Hydroxynicotinate; (S)-6-Hydroxynicotine; 2,5-Dihydroxypyridine; Nicotinate D-ribonucleotide; 6-Hydroxypseudooxynicotine; Maleic acid; Maleamate; Methylitaconate; 1-Methylnicotinamide; 2-Methyleneglutarate; (R)-6-Hydroxynicotine; 2,6-Dihydroxypyridine; Nicotinamide-beta-riboside; 2,3,6-Trihydroxypyridine; (2R,3S)-2,3-Dimethylmalate; Quinolinate; 6-Oxo-1,4,5,6-tetrahydronicotinate; Nicotinurate; Iminoaspartate; Nicotinate D-ribonucleoside; N1-Methyl-2-pyridone-5-carboxamide; N1-Methyl-4-pyridone-5-carboxamide; 1-Methylpyrrolinium; 2,6-Dihydroxynicotinate; 2,6-Dihydroxypseudooxynicotine; 4-Methylaminobutyrate; 2,6-Dihydroxy-N-methylmyosmine; Blue pigment; 2-Formylglutarate; (R)-Nicotine; (S)-2-(Hydroxymethyl)glutarate; N-Formylmaleamic acid; 4-Oxo-1-(3-pyridyl)-1-butanone; 3-Succinoylpyridine; 6-Hydroxy-3-succinoylpyridine; Pseudooxynicotine; 3,3'-Bipyridine-2,2',5,5',6,6'-hexol; 5-(N-Methyl-4,5-dihydro-1H-pyrrol-2-yl)pyridin-2-ol; N-Methylmyosmine

This pathway is Nicotinate and nicotinamide metabolism - Streptococcus suis A7 (serotype 2).
KEGG pathway ssf00760
Class: Metabolism > Metabolism of cofactors and vitamins

Related pathways:
- Citrate cycle (TCA cycle); Alanine, aspartate and glutamate metabolism; Tryptophan metabolism; Pyruvate metabolism; C5-Branched dibasic acid metabolism
